698955.3 (emmamglass/bacterialvaginosis_interactions): genome-scale metabolic model of Gardnerella vaginalis 55152
File 698955.3.sbml in the GitHub repository emmamglass/bacterialvaginosis_interactions.

The model has 805 reactions, 876 metabolites and 415 genes. Metabolites by compartment: cytosol 769, extracellular 107.
The model file names no subsystems; reactions are grouped by the subsystem or pathway that their identifiers have in BiGG, VMH, KEGG or MetaCyc, so a group may be only a fragment of its pathway.

Subsystems (reactions, genes):
- Exchange and demand reactions: 108, 0
- Reactions with no subsystem: 88, 49
- Transport: 64, 0
- Purine metabolism: 61, 52
- Pyrimidine metabolism: 34, 35
- Fatty acid biosynthesis: 33, 7
- Metabolism of xenobiotics by cytochrome P450: 20, 2
- Glycolysis / Gluconeogenesis: 18, 28
- Pentose phosphate pathway: 15, 23
- Cysteine and methionine metabolism: 15, 16
- Phenylalanine, tyrosine and tryptophan biosynthesis: 14, 13
- One carbon pool by folate: 14, 9
- Starch and sucrose metabolism: 13, 14
- Glycine, serine and threonine metabolism: 13, 13
- Arginine and proline metabolism: 13, 11
- Nicotinate and nicotinamide metabolism: 12, 12
- Amino sugar and nucleotide sugar metabolism: 11, 12
- Porphyrin and chlorophyll metabolism: 11, 12
- Alanine, aspartate and glutamate metabolism: 10, 14
- Pantothenate and CoA biosynthesis: 9, 6
- Terpenoid backbone biosynthesis: 9, 8
- Fructose and mannose metabolism: 8, 8
- Folate biosynthesis: 8, 5
- Peptidoglycan biosynthesis: 8, 6
- Galactose metabolism: 7, 16
- Thiamine metabolism: 7, 5
- Glycerophospholipid metabolism: 7, 6
- Ubiquinone and other terpenoid-quinone biosynthesis: 7, 4
- Glycerolipid metabolism: 6, 7
- Streptomycin biosynthesis: 6, 10
- Sphingolipid metabolism: 6, 6
- Phenylalanine metabolism: 6, 10
- Drug metabolism - other enzymes: 6, 5
- Riboflavin metabolism: 5, 4
- Propanoate metabolism: 5, 6
- Tyrosine metabolism: 5, 5
- Selenocompound metabolism: 4, 11
- Pentose and glucuronate interconversions: 4, 5
- Primary bile acid biosynthesis: 4, 1
- Pyruvate metabolism: 4, 4
- Valine, leucine and isoleucine degradation: 4, 3
- Vitamin B6 metabolism: 4, 2
- Aminobenzoate degradation: 4, 4
- Drug metabolism - cytochrome P450: 4, 2
- Citrate cycle (TCA cycle): 3, 3
- D-Glutamine and D-glutamate metabolism: 3, 5
- Carbon fixation in photosynthetic organisms: 3, 4
- Nitrogen metabolism: 3, 5
- Valine, leucine and isoleucine biosynthesis: 3, 3
- Taurine and hypotaurine metabolism: 3, 2
- Glyoxylate and dicarboxylate metabolism: 3, 4
- Lysine biosynthesis: 3, 5
- D-Alanine metabolism: 2, 4
- Cyanoamino acid metabolism: 2, 2
- Methane metabolism: 2, 2
- Inositol phosphate metabolism: 2, 1
- Butanoate metabolism: 2, 2
- Biotin metabolism: 2, 2
- Tryptophan metabolism: 2, 3
- Chloroalkane and chloroalkene degradation: 2, 3
- Fatty Acid Degradation: 2, 3
- Aminoacyl-tRNA biosynthesis: 2, 4
- Naphthalene degradation: 2, 2
- Glutathione metabolism: 2, 1
- hypotaurine degradation: 2, 0
- pyoverdine I biosynthesis: 2, 0
- Carotenoid biosynthesis: 2, 0
- archaetidylserine and archaetidylethanolamine biosynthesis: 2, 0
- S-methyl-5'-thioadenosine degradation III: 1, 1
- cyanate degradation: 1, 2
- lactose degradation II: 1, 4
- Glycosphingolipid biosynthesis - ganglio series: 1, 4
- Phenylpropanoid biosynthesis: 1, 2
- molybdenum cofactor biosynthesis: 1, 3
- Biosynthesis of ansamycins: 1, 2
- Biosynthesis of unsaturated fatty acids: 1, 2
- Steroid hormone biosynthesis: 1, 1
- Styrene degradation: 1, 2
- Fatty acid elongation: 1, 1
- Sulfur metabolism: 1, 1
- Limonene and pinene degradation: 1, 1
- Caprolactam degradation: 1, 1
- Ascorbate and aldarate metabolism: 1, 1
- Synthesis and degradation of ketone bodies: 1, 1
- Butirosin and neomycin biosynthesis: 1, 1
- ribose phosphorylation: 1, 1
- superpathway of seleno-compound metabolism: 1, 2
- Chlorocyclohexane and chlorobenzene degradation: 1, 1
- Retinol metabolism: 1, 1
- phenazine-1-carboxylate biosynthesis: 1, 1
- enterobacterial common antigen biosynthesis: 1, 1
- glycerol degradation V: 1, 1
- Histidine metabolism: 1, 1
- superpathway of phospholipid biosynthesis I (bacteria): 1, 0
- indole-3-acetate degradation: 1, 0
- assimilatory sulfate reduction II: 1, 0
- L-methionine biosynthesis IV (archaea): 1, 0
- cellulose degradation I (cellulosome): 1, 0
- superpathway of ergosterol biosynthesis I: 1, 0
- poly(ribitol phosphate) wall teichoic acid biosynthesis I (B. subtilis): 1, 0
- fructoselysine and psicoselysine degradation: 1, 0
- iron reduction and absorption: 1, 0
- hydrogen production I: 1, 0

Biomass reaction Biomass Reaction: 0.4 Protein biosynthesis + 0.15 RNA transcription + 0.05 DNA replication + 0.05 Lipid + 0.2 Cell Wall polymer + 0.2 Cofactor Pool + 20 H2O + 20 ATP => Biomass + 20 ADP + 20 Phosphate